One subsystem of Generated by homology with MetaCyc database (JunGeng/Microbiota-D3), a genome-scale metabolic model of Streptococcus parasanguinis ATCC 15912: 3 reactions and 3 genes.

- acetoacetyl-CoA + acetyl-CoA + H2O <-> (S)-3-hydroxy-3-methylglutaryl-CoA + CoA + H+ in the system. hydroxymethylglutaryl CoA synthase;hydroxymethylglutaryl-CoA synthase;hydroxymethyl glutaryl-CoA synthase (EC 2.3.3.10), encoded by HMPREF0833_RS06010.
- ATP + (R)-mevalonate diphosphate -> ADP + CO2 + isopentenyl diphosphate + phosphate in the system. diphosphomevalonate decarboxylase;mevalonate diphosphate decarboxylase (EC 4.1.1.33), encoded by mvaD.
- isopentenyl diphosphate <-> dimethylallyl diphosphate in the system. isopentenyl-diphosphate Delta-isomerase;isopentenyl-diphosphate delta-isomerase;isopentenyl diphosphate isomerase;isopentenyl pyrophosphate isomerase;IPP isomerase (EC 5.3.3.2), encoded by fni.

Genes: fni, HMPREF0833_RS06010, mvaD

Subsystem: mevalonate pathway I